Model Exported from COBRA Toolbox (emilpaulitz/PCM): Inositol phosphate metabolism
Organism: an organism or community that the file does not name
5 reactions and 7 genes.

1. D-glyceraldehyde-3-phosphate aldose-ketose-isomerase, EC 5.3.1.1
   Glyceraldehyde 3-phosphate <=> Dihydroxyacetone phosphate  (chloroplast)
   Genes: LOC119991716 or LOC120001285 or lcl_NC_052238.1_prot_XP_038705461.1_1567 or lcl_NC_052253.1_prot_XP_038694059.1_2538

2. 1D-myo-inositol 1-phosphate phosphohydrolase, EC 3.1.3.25
   H2O, water + Inositol 1-phosphate => Orthophosphate + 2 H+, proton + myo-Inositol  (chloroplast)
   Genes: LOC119990867 or LOC120006590 or LOC120006753
   Note: Imported from aragem model, gpr from Uniprot

3. ATP:1D-myo-inositol 3-phosphotransferase;, EC 2.7.1.64
   Adenosine 5-triphosphate + H+, proton + myo-Inositol => Adenosine 5-diphosphate + 1D-myo-Inositol 3-phosphate  (chloroplast)
   Genes: unknown gene
   Note: Evidence and GPR from Uniprot or BRENDA

4. 1D-myo-inositol 3-phosphate phosphohydrolase, EC 3.1.3.25
   H2O, water + 1D-myo-Inositol 3-phosphate => Orthophosphate + 2 H+, proton + myo-Inositol  (chloroplast)
   Genes: LOC119990867 or LOC120006590 or LOC120006753
   Note: Imported from aragem model, gpr from Uniprot

5. 1D-myo-inositol 4-phosphate phosphohydrolase, EC 3.1.3.25
   H2O, water + myo-Inositol 4-phosphate => Orthophosphate + 2 H+, proton + myo-Inositol  (chloroplast)
   Genes: LOC119990867 or LOC120006590 or LOC120006753
   Note: Imported from aragem model, gpr from Uniprot

Genes: LOC119991716, LOC120001285, lcl_NC_052238.1_prot_XP_038705461.1_1567, lcl_NC_052253.1_prot_XP_038694059.1_2538, LOC119990867, LOC120006590, LOC120006753